# Mycolic acid biosynthesis - Micromonospora sp. FIMYZ51
KEGG pathway micf00074
Organism: Micromonospora sp. FIMYZ51 (Prokaryotes > Bacteria > Actinomycetota > Micromonospora)
Projected from a reference pathway through KEGG orthologs, so not all of it need apply to this organism.
Only part of this genome's gene assignments is listed here.
Class: Metabolism > Lipid metabolism

Mycolic acids are alpha-alkyl, beta-hydroxy long-chain fatty acids, which are essential components of the cell walls of mycobacteria and related bacteria such as Nocardia and Rhodococcus. The structures of mycolic acids are composed of a meromycolic chain and an alpha-branch. Functional groups and carbon chain lengths vary depending on the genus, species and strain levels of bacteria. Corynebacteria also synthesize mycolic acids, called corynomycolic acids, which are shorter and less modified than mycobacterial mycolic acids. In mycobacteria, the biosynthetic pathway starts with de novo synthesis and elongation of fatty acids by FAS I and FAS II, respectively. FAS II products undergo further elongation, desaturation and modification to produce meromycolic acids, while carboxylation of very-long-chain acyl-CoA further elongated by FAS I yields carboxyacyl-CoA (alpha-branch). Mycolic beta-ketoester formed by condensation of the activated meromycolic chain and the carboxylated acyl chain, upon reduction, leads to the mature mycolate, TMM (trehalose monomycolate). Mycolyltransferase (Ag85) then catalyzes the transfer of a mycolate from TMM to the cell wall arabinogalactan and to other TMMs to form mAGP and TDM (trehalose dimycolate), respectively.

Reactions:
  Malonyl-CoA + Acyl-carrier protein => Malonyl-[acyl-carrier protein]. Malonyl-CoA + Acyl-carrier protein <=> CoA + Malonyl-[acyl-carrier protein] (R01626, EC 2.3.1.39). Catalysed by [acyl-carrier-protein] S-malonyltransferase: QQG74_03010, QQG74_14045, QQG74_24525.
  Long-chain trans-2-enoyl-[acyl-carrier protein] => Long-chain acyl-[acyl-carrier protein]. Long-chain acyl-[acyl-carrier protein] + NAD+ <=> Long-chain trans-2-enoyl-[acyl-carrier protein] + NADH + H+ (R13261, EC 1.3.1.118). Catalysed by meromycolic acid enoyl-[acyl-carrier protein] reductase: fabI (QQG74_22290).
  Very-long-chain trans-2-enoyl-[acyl-carrier protein] => Very-long-chain acyl-[acyl-carrier protein]. Very-long-chain acyl-[acyl-carrier protein] + NAD+ <=> Very-long-chain trans-2-enoyl-[acyl-carrier protein] + NADH + H+ (R13265, EC 1.3.1.118). Catalysed by meromycolic acid enoyl-[acyl-carrier protein] reductase: fabI.
  Ultra-long-chain mono-unsaturated trans-2-enoyl-[acyl-carrier protein] => Ultra-long-chain mono-unsaturated acyl-[acyl-carrier protein]. Ultra-long-chain mono-unsaturated acyl-[acyl-carrier protein] + NAD+ <=> Ultra-long-chain mono-unsaturated trans-2-enoyl-[acyl-carrier protein] + NADH + H+ (R13269, EC 1.3.1.118). Catalysed by meromycolic acid enoyl-[acyl-carrier protein] reductase: fabI.
  Ultra-long-chain di-unsaturated trans-2-enoyl-[acyl-carrier protein] => Ultra-long-chain di-unsaturated acyl-[acyl-carrier protein]. Ultra-long-chain di-unsaturated acyl-[acyl-carrier protein] + NAD+ <=> Ultra-long-chain di-unsaturated trans-2-enoyl-[acyl-carrier protein] + NADH + H+ (R13273, EC 1.3.1.118). Catalysed by meromycolic acid enoyl-[acyl-carrier protein] reductase: fabI.
